AGORA2 Enterobacter aerogenes KCTC 2190: Fatty acid oxidation
Organism: Enterobacter aerogenes KCTC 2190
9 reactions and 12 genes.

1. acetyl-CoA C-acyltransferase (butanoyl-CoA) (r) (ACACT2r), EC 2.3.1.16
   Acetyl-CoA + Butanoyl-CoA ⇌ 3-Oxohexanoyl-CoA + CoA  (cytosol)
   Genes: (g.55.peg.4135 or g.55.peg.2466 or g.55.peg.529) or (g.55.peg.4135 or g.55.peg.3825 or g.55.peg.2502 or g.55.peg.2466 or g.55.peg.529)

2. acetyl-CoA C-acyltransferase (hexanoyl-CoA) (r) (ACACT3r), EC 2.3.1.16
   Acetyl-CoA + Hexanoyl-CoA (n-C6:0CoA) ⇌ 3-Oxooctanoyl-CoA + CoA  (cytosol)
   Genes: g.55.peg.529 or g.55.peg.4135 or g.55.peg.2466

3. acetyl-CoA C-acyltransferase (octanoyl-CoA) (r) (ACACT4r), EC 2.3.1.16
   Acetyl-CoA + Octanoyl-CoA (n-C8:0CoA) ⇌ 3-Oxodecanoyl-CoA + CoA  (cytosol)
   Genes: g.55.peg.529 or g.55.peg.4135 or g.55.peg.2466

4. acetyl-CoA C-acyltransferase (decanoyl-CoA) (r) (ACACT5r), EC 2.3.1.16
   Acetyl-CoA + Decanoyl-CoA (n-C10:0CoA) ⇌ 3-Oxododecanoyl-CoA + CoA  (cytosol)
   Genes: g.55.peg.529 or g.55.peg.2466 or g.55.peg.4135

5. acetyl-CoA C-acyltransferase (dodecanoyl-CoA) (r) (ACACT6r), EC 2.3.1.16
   Acetyl-CoA + Dodecanoyl-CoA (n-C12:0CoA) ⇌ 3-Oxotetradecanoyl-CoA + CoA  (cytosol)
   Genes: g.55.peg.529 or g.55.peg.4135 or g.55.peg.2466

6. acetyl-CoA C-acyltransferase (tetradecanoyl-CoA) (r) (ACACT7r), EC 2.3.1.16
   Acetyl-CoA + Tetradecanoyl-CoA (n-C14:0CoA) ⇌ 3-oxopalmitoyl-CoA(4-) + CoA  (cytosol)
   Genes: g.55.peg.4135 or g.55.peg.2466 or g.55.peg.529

7. fatty-acyl-ACP hydrolase (FA80ACPHi), EC 3.1.2.21
   H2O + Octanoyl-ACP (n-C8:0ACP) → acyl carrier protein + H+ + octanoate (n-C8:0)  (cytosol)
   Genes: g.55.peg.4847

8. Acetyl Coenzyme A Acp Transacylase (ACOATA), EC 2.3.1.38
   acyl carrier protein + Acetyl-CoA ⇌ Acetyl-ACP + CoA  (cytosol)
   Genes: g.55.peg.2762 and g.55.peg.2840

9. Malonyl Coenzyme A-Acp Transacylase (MCOATA), EC 2.3.1.85
   acyl carrier protein + Malonyl-CoA ⇌ CoA + Malonyl-[acyl-carrier protein]  (cytosol)
   Genes: g.55.peg.2893 or g.55.peg.2927 or g.55.peg.1718 or g.55.peg.1520

Genes: g.55.peg.4135, g.55.peg.2466, g.55.peg.529, g.55.peg.3825, g.55.peg.2502, g.55.peg.2762, g.55.peg.2840, g.55.peg.4847, g.55.peg.2893, g.55.peg.2927, g.55.peg.1718, g.55.peg.1520